One subsystem of EMBL GEMs Bacillus atrophaeus SRCM101359, a genome-scale metabolic model of Bacillus atrophaeus SRCM101359: 7 reactions and 16 genes.
The model file names no subsystems; reactions are grouped by the subsystem or pathway that their identifiers have in BiGG, VMH, KEGG or MetaCyc, so a group may be only a fragment of its pathway.

reaction | equation | compartment | EC | gene rule | PMID
Acetyl CoA C acyltransferase  decanoyl CoA | Acetyl-CoA + Decanoyl CoA ⇌ 3-Oxododecanoyl-CoA + CoA | cytosol | 2.3.1.16 | WP_010789875.1 | -
Acetyl CoA C acyltransferase  dodecanoyl CoA | Acetyl-CoA + Dodecanoyl CoA n C120CoA ⇌ 3-Oxotetradecanoyl-CoA + CoA | cytosol | - | WP_010789875.1 | -
Acyl CoA dehydrogenase  2 methylbutnoyl CoA | O2 + 2 2-Methylbutanoyl-CoA → 2 H2O + 2 Trans-2-Methylbut-2-enoyl-CoA | cytosol | 1.3.99.2 | AAHT65_RS16985 or AAHT65_RS02285 or WP_088116545.1 | -
Acyl CoA dehydrogenase  decanoyl CoA | NAD+ + Decanoyl CoA ⇌ Trans-Dec-2-enoyl-CoA + H+ + NADH | cytosol | 1.1.1, 1.3.99.3 | AAHT65_RS19480 or WP_088118163.1 | -
Acyl CoA dehydrogenase  dodecanoyl CoA | NAD+ + Dodecanoyl CoA n C120CoA ⇌ H+ + NADH + Trans Dodec 2 enoyl CoA | cytosol | - | AAHT65_RS19480 or WP_088118163.1 | -
3 hydroxyacyl CoA dehydrogenase | NAD+ + 3-Hydroxy-2-methylpropanoate → H+ + NADH + S Methylmalonate semialdehyde | cytosol | - | WP_088117933.1 | -
B-ketoacyl synthetase (n-C14:0) | Acetyl-CoA + 17 H+ + 6 Malonyl-CoA + 12 NADPH → 6 CO2 + 7 CoA + 5 H2O + 12 NADP+ + Tetradecanoate (n-C14:0) | cytosol | 2.3.1.41 | (WP_003327596.1 and fabH and fabG and WP_003328979.1 and AAHT65_RS09190 and WP_088116937.1) or (WP_003327596.1 and fabG and WP_003328979.1 and fabL and WP_088116860.1 and fabZ) | -

Subsystem: Lipids